One subsystem of 83558.19 (emmamglass/PATHGENN), a genome-scale metabolic model of Chlamydia pneumoniae: 14 reactions and 17 genes.
The model file names no subsystems; reactions are grouped by the subsystem or pathway that their identifiers have in BiGG, VMH, KEGG or MetaCyc, so a group may be only a fragment of its pathway.
Identifiers like cte:CT2150 are KEGG genes, often of other species, which seem to stand in for this genome's matching genes.

1. Atp-Dependent Ferredoxin:Protochlorophyllide-A 7,8-Oxidoreductase, EC 1.18.-.-, 1.3.7.7
   Protochlorophyllide + H2O + ATP + H+ ⇌ Chlorophyllide + ADP + Phosphate  (cytosol)
   Genes: cte:CT2150

2. (S)-4-Amino-5-oxopentanoate 4,5-aminomutase, EC 5.4.3.8
   L-Glutamate1-semialdehyde ⇌ 5-Aminolevulinate  (cytosol)
   Genes: cpn:CPn0138

3. 5-Aminolevulinate hydro-lyase(adding 5-aminolevulinate and, EC 4.2.1.24
   2 5-Aminolevulinate → 2 H2O + H+ + Porphobilinogen  (cytosol)
   Genes: cpn:CPn0744

4. (4-[2-carboxyethyl]-3-[carboxymethyl]pyrrol-2-yl)methyltransferase (hydrolysing), EC 2.5.1.61, 4.3.1.8
   4 Porphobilinogen + H2O → 4 NH3 + Hydroxymethylbilane  (cytosol)
   Genes: cpn:CPn0052

5. Hydroxymethylbilane hydro-lyase(cyclizing), EC 4.2.1.75
   Hydroxymethylbilane ⇌ UroporphyrinogenIII + H2O  (cytosol)
   Genes: cpn:CPn0522

6. Uroporphyrinogen Iii Decarboxylase, EC 4.1.1.37
   4 H+ + UroporphyrinogenIII → 4 CO2 + CoproporphyrinogenIII  (cytosol)
   Genes: cpn:CPn0890

7. Coproporphyrinogen-Iii:S-Adenosyl-L-Methionine Oxidoreductase(Decarboxylating), EC 1.3.98.3, 1.3.99.22
   2 S-Adenosyl-L-methionine + CoproporphyrinogenIII ⇌ 2 L-Methionine + ProtoporphyrinogenIX + 2 5'-Deoxyadenosine + 2 CO2  (cytosol)
   Genes: cca:CCA_00418 or dmt:DESME_10785 or cpn:CPn0889

8. Protoporphyrinogen Oxidase (Ppox), EC 1.3.3.4
   3 O2 + 2 ProtoporphyrinogenIX ⇌ 6 H2O + 2 Protoporphyrin  (cytosol)
   Genes: cpn:CPn0888

9. FCLT, EC 4.99.1.1
   Protoporphyrin + Fe2+ ⇌ Heme + 2 H+  (cytosol)
   Genes: cpt:CpB0627

10. Magnesium-protoporphyrin IX chelatase, EC 6.6.1.1
   Mg + H2O + ATP + Protoporphyrin ⇌ Mg-protoporphyrin IX + ADP + Phosphate + 3 H+  (cytosol)
   Genes: paut:Pdca_14000

11. CobT, EC 2.4.2.21
   Dimethylbenzimidazole + Nicotinate ribonucleotide ⇌ alpha-Ribazole 5'-phosphate + H+ + Niacin  (cytosol)
   Genes: bpl:BURPS1106A_1037

12. S-Adenosyl-L-Methionine:Cobalt-Precorrin-5B (C1)-Methyltransferase, EC 2.1.1.195
   Cobalt-precorrin 5B + S-Adenosyl-L-methionine ⇌ Cobalt-precorrin 6 + S-Adenosyl-homocysteine + H+  (cytosol)
   Genes: pth:PTH_0951 or fpr:FP2_02770 or fpa:FPR_29210

13. Anaerobic Cobalt Chelatase, EC 4.99.1.3
   Co2+ + Sirohydrochlorin ⇌ Cobalt-precorrin 2 + 2 H+  (cytosol)
   Genes: kal:KALB_1452

14. RXN-10642, EC 4.1.1.37
   UroporphyrinogenI + 4 H+ → CoproporphyrinogenI + 4 CO2  (cytosol)
   Genes: cpn:CPn0890

Genes: cca:CCA_00418, dmt:DESME_10785, cpn:CPn0889, cte:CT2150, cpt:CpB0627, cpn:CPn0138, bpl:BURPS1106A_1037, cpn:CPn0888, pth:PTH_0951, fpr:FP2_02770, fpa:FPR_29210, kal:KALB_1452, cpn:CPn0522, cpn:CPn0052, cpn:CPn0890, paut:Pdca_14000, cpn:CPn0744

Subsystem: Porphyrin and chlorophyll metabolism